Folate Biosynthesis in Geobacillus kaustophilus HTA426
Subsystem of Geobacillus_kaustophilus_HTA426_SEED_model (yw595/SEED), a genome-scale metabolic model of Geobacillus kaustophilus HTA426. It holds 12 reactions and 10 genes.

1. 2-Amino-4-hydroxy-6-(D-erythro-1,2,3-trihydroxypropyl)-7,8- (rxn02504), EC 4.1.2.25
   Dihydroneopterin <-> Glycolaldehyde + 6-hydroxymethyl dihydropterin  (cytosol)
   Genes: peg.101

2. ATP:2-amino-4-hydroxy-6-hydroxymethyl-7,8-dihydropteridine (rxn02503), EC 2.7.6.3
   ATP + 6-hydroxymethyl dihydropterin <-> AMP + 2-Amino-4-hydroxy-6-hydroxymethyl-7-8-dihydropteridinediphosphate  (cytosol)
   Genes: peg.49

3. 2-Amino-4-hydroxy-6-hydroxymethyl-7,8-dihydropteridine- (rxn02201), EC 2.5.1.15
   ABEE + 2-Amino-4-hydroxy-6-hydroxymethyl-7-8-dihydropteridinediphosphate -> PPi + Dihydropteroate  (cytosol)
   Genes: peg.100

4. 2-Amino-4-hydroxy-6-hydroxymethyl-7,8-dihydropteridine:4- (rxn02200), EC 2.5.1.15
   ABEE + 6-hydroxymethyl dihydropterin <-> H2O + Dihydropteroate  (cytosol)
   Genes: peg.100

5. 7,8-dihydropteroate:L-glutamate ligase (ADP-forming) (rxn01603), EC 6.3.2.17
   ATP + L-Glutamate + Dihydropteroate -> ADP + Phosphate + H+ + Dihydrofolate  (cytosol)
   Genes: peg.2792

6. 5,6,7,8-Tetrahydrofolate:NADP+ oxidoreductase (rxn00686), EC 1.5.1.3
   NADP + Tetrahydrofolate <-> NADPH + H+ + Dihydrofolate  (cytosol)
   Genes: peg.624

7. Dihydrofolate:NADP+ oxidoreductase (rxn01602), EC 1.5.1.3
   NADP + Dihydrofolate <-> NADPH + H+ + Folate  (cytosol)
   Genes: peg.624

8. 5,10-Methylenetetrahydrofolate:glycine hydroxymethyltransferase (rxn00692), EC 2.1.2.1
   H2O + Glycine + 5-10-Methylenetetrahydrofolate <-> L-Serine + Tetrahydrofolate  (cytosol)
   Genes: peg.3444

9. Tetrahydrofolate:L-glutamate gamma-ligase (ADP-forming) (rxn00689), EC 6.3.2.17
   ATP + L-Glutamate + Tetrahydrofolate -> ADP + Phosphate + H+ + THF-L-glutamate  (cytosol)
   Genes: peg.2792

10. 5,10-methylenetetrahydrofolate:NADP+ oxidoreductase (rxn00907), EC 1.5.1.5
   NADP + 5-10-Methylenetetrahydrofolate <-> NADPH + 5-10-Methenyltetrahydrofolate  (cytosol)
   Genes: peg.1238

11. chorismate:L-glutamine aminotransferase (rxn01257), EC 2.6.1.85
   L-Glutamine + Chorismate <-> L-Glutamate + ADC  (cytosol)
   Genes: peg.97 and peg.98

12. 4-amino-4-deoxychorismate pyruvate-lyase (rxn03841), EC 4.1.3.38
   ADC -> Pyruvate + H+ + ABEE  (cytosol)
   Genes: peg.99